iJL208 with inactive CHTNDAe (jclachance/iJL208): Nucleotide Salvage Pathway
Organism: an organism or community that the file does not name
62 reactions and 31 genes.

1. Adenosine deaminase (ADA), EC 3.5.4.4
   Adenosine + H2O + H+ <-> Inosine + Ammonium  (cytosol)
   Genes: Mfl215

2. purine-nucleoside phosphorylase (Inosine) (PUNP5), EC 2.4.2.1, 2.4.2.15
   Inosine + Phosphate <-> Hypoxanthine + alpha-D-Ribose 1-phosphate  (cytosol)
   Genes: deoD [Mfl665]

3. hypoxanthine phosphoribosyltransferase (Hypoxanthine) (HXPRT), EC 2.4.2.8
   Hypoxanthine + 5-Phospho-alpha-D-ribose 1-diphosphate -> IMP + Diphosphate  (cytosol)
   Genes: hpt [Mfl463]

4. adenylosuccinate synthase (ADSS), EC 6.3.4.4
   L-Aspartate + GTP + IMP -> N6-(1,2-Dicarboxyethyl)-AMP + GDP + 2 H+ + Phosphate  (cytosol)
   Genes: Mfl074

5. Adenylsuccinate lyase (ADSL1r), EC 4.3.2.2
   N6-(1,2-Dicarboxyethyl)-AMP <-> AMP + Fumarate  (cytosol)
   Genes: Mfl075

6. IMP dehydrogenase (IMPD), EC 1.1.1.205
   H2O + IMP + Nicotinamide adenine dinucleotide -> H+ + Nicotinamide adenine dinucleotide - reduced + Xanthosine 5'-phosphate  (cytosol)
   Genes: Mfl343

7. GMP synthase (GMPS2), EC 6.3.5.2
   ATP + L-Glutamine + H2O + Xanthosine 5'-phosphate -> AMP + L-Glutamate + GMP + 2 H+ + Diphosphate  (cytosol)
   Genes: Mfl342

8. guanylate kinase (GMP:ATP) (GK1), EC 2.7.4.8
   ATP + GMP <-> ADP + GDP  (cytosol)
   Genes: gmk [Mfl195]

9. guanylate kinase (GMP:dATP) (GK2), EC 2.7.4.8
   dATP + GMP <-> dADP + GDP  (cytosol)
   Genes: gmk [Mfl195]

10. deoxyadenylate kinase (DADK), EC 2.7.4.11, 2.7.4.13, 2.7.4.3
   ATP + dAMP <-> ADP + dADP  (cytosol)
   Genes: adk [Mfl144]

11. Pyruvate kinase(6) (dADP:dATP) (PYK6)
   dADP + H+ + Phosphoenolpyruvate -> dATP + Pyruvate  (cytosol)
   Genes: Mfl175

12. purine-nucleoside phosphorylase (Adenosine) (PUNP1), EC 2.4.2.1
   Adenosine + Phosphate <-> Adenine + alpha-D-Ribose 1-phosphate  (cytosol)
   Genes: deoD [Mfl665]

13. adenine phosphoribosyltransferase (ADPT), EC 2.4.2.7, 2.4.2.8
   Adenine + 5-Phospho-alpha-D-ribose 1-diphosphate -> AMP + Diphosphate  (cytosol)
   Genes: apt [Mfl276]

14. purine-nucleoside phosphorylase (Deoxyadenosine) (PUNP2), EC 2.4.2.1
   Deoxyadenosine + Phosphate <-> 2-Deoxy-D-ribose 1-phosphate + Adenine  (cytosol)
   Genes: deoD [Mfl665]

15. purine-nucleoside phosphorylase (Deoxyguanosine) (PUNP4), EC 2.4.2.1, 2.4.2.4
   Deoxyguanosine + Phosphate <-> 2-Deoxy-D-ribose 1-phosphate + Guanine  (cytosol)
   Genes: deoD [Mfl665]

16. guanine deaminase (GUAD), EC 3.5.4.3
   Guanine + H2O + H+ -> Ammonium + Xanthine  (cytosol)
   Genes: Mfl215

17. Guanine phosphoribosyltransferase (GUAPRT), EC 2.4.2.22, 2.4.2.7, 2.4.2.8
   Guanine + 5-Phospho-alpha-D-ribose 1-diphosphate -> GMP + Diphosphate  (cytosol)
   Genes: hpt [Mfl463]

18. purine-nucleoside phosphorylase (Guanosine) (PUNP3), EC 2.4.2.1, 2.4.2.15
   Guanosine + Phosphate <-> Guanine + alpha-D-Ribose 1-phosphate  (cytosol)
   Genes: deoD [Mfl665]

19. pyrimidine-nucleoside phosphorylase (uracil) (PYNP2r), EC 2.4.2.2, 2.4.2.3
   Phosphate + Uridine <-> alpha-D-Ribose 1-phosphate + Uracil  (cytosol)
   Genes: deoA [Mfl119]

20. uracil phosphoribosyltransferase (UPPRT), EC 2.4.2.9
   5-Phospho-alpha-D-ribose 1-diphosphate + Uracil -> Diphosphate + UMP  (cytosol)
   Genes: upp [Mfl107]

21. UMP kinase (UMPK), EC 2.7.4.14, 2.7.4.22, 2.7.4.4
   ATP + UMP <-> ADP + UDP  (cytosol)
   Genes: pyrH [Mfl556]

22. adenylate kinase (ADK1), EC 2.7.4.3
   AMP + ATP <-> 2 ADP  (cytosol)
   Genes: adk [Mfl144]

23. Ap4A hydrolase, asymmetrically (AP4AH1), EC 3.6.1.17, 3.6.1.61
   P1,P4-Bis(5'-adenosyl) tetraphosphate + H2O -> AMP + ATP + 2 H+  (cytosol)
   Genes: Mfl278 Closed in the default model.

24. 3',5'-bisphosphate nucleotidase (BPNT), EC 3.1.3.7, 3.1.3.97
   H2O + Adenosine 3',5'-bisphosphate -> AMP + Phosphate  (cytosol)
   Genes: Mfl278

25. cytidine deaminase (CYTD), EC 3.5.4.5
   Cytidine + H2O + H+ <-> Ammonium + Uridine  (cytosol)
   Genes: cdd [Mfl143] and Mfl466 and folA [Mfl385]

26. uridine kinase (ATP:Uridine) (URIK1), EC 2.7.1.213, 2.7.1.48
   ATP + Uridine -> ADP + H+ + UMP  (cytosol)
   Genes: udk [Mfl306]

27. uridine kinase (GTP:Uridine) (URIK2), EC 2.7.1.48
   GTP + Uridine -> GDP + H+ + UMP  (cytosol)
   Genes: udk [Mfl306]

28. uridine kinase (ITP:Uridine) (URIK3), EC 2.7.1.48
   ITP + Uridine -> H+ + IDP + UMP  (cytosol)
   Genes: udk [Mfl306]

29. Pyruvate kinase(5) (IDP:ITP) (PYK5), EC 2.7.1.40
   H+ + IDP + Phosphoenolpyruvate -> ITP + Pyruvate  (cytosol)
   Genes: Mfl175

30. Nucleoside triphosphate pyrophosphorylase (itp) (NTPP9), EC 3.6.1.-, 3.6.1.8, 3.6.1.9
   H2O + ITP -> H+ + IMP + Diphosphate  (cytosol)
   Genes: Mfl375

31. cytidine kinase (ATP) (CYTDK1), EC 2.7.1.213, 2.7.1.48
   ATP + Cytidine -> ADP + CMP + H+  (cytosol)
   Genes: udk [Mfl306]

32. cytidine kinase (GTP) (CYTDK2), EC 2.7.1.213, 2.7.1.48
   Cytidine + GTP -> CMP + GDP + H+  (cytosol)
   Genes: udk [Mfl306]

33. cytidylate kinase (CMP) (CYTK1), EC 2.7.4.14, 2.7.4.25
   ATP + CMP <-> ADP + CDP  (cytosol)
   Genes: cmk [Mfl198]

34. Pyruvate kinase(4) (CDP:CTP) (PYK4), EC 2.7.1.40
   CDP + H+ + Phosphoenolpyruvate -> CTP + Pyruvate  (cytosol)
   Genes: Mfl175

35. ribonucleoside-diphosphate reductase (CDP) (RNDR3), EC 1.17.4.1
   CDP + Reduced thioredoxin -> dCDP + H2O + Oxidized thioredoxin  (cytosol)
   Genes: Mfl528 and nrdI [Mfl529] and nrdF [Mfl530]

36. Pyruvate kinase(8) (dCDP:dCTP) (PYK8)
   dCDP + H+ + Phosphoenolpyruvate -> dCTP + Pyruvate  (cytosol)
   Genes: Mfl175

37. cytidylate kinase (dCMP) (CYTK2), EC 2.7.4.13, 2.7.4.14, 2.7.4.25
   ATP + dCMP -> ADP + dCDP  (cytosol)
   Genes: cmk [Mfl198] Closed in the default model.

38. deoxyadenosine kinase (DADNK), EC 2.7.1.145, 2.7.1.74, 2.7.1.76
   ATP + Deoxyadenosine -> ADP + dAMP + H+  (cytosol)
   Genes: Mfl547

39. deoxycytidine deaminase (DCYTD), EC 3.5.4.5
   Deoxycytidine + H2O + H+ -> Deoxyuridine + Ammonium  (cytosol)
   Genes: (cdd [Mfl143] and Mfl466 and folA [Mfl385]) or (cdd [Mfl143] and Mfl466 and folA [Mfl385]) Closed in the default model.

40. deoxyuridine kinase (ATP:Deoxyuridine) (DURIK1), EC 2.7.1.145, 2.7.1.21
   ATP + Deoxyuridine -> ADP + dUMP + H+  (cytosol)
   Genes: tdk [Mfl635]

41. thymidylate synthase (TMDS), EC 2.1.1.45
   dUMP + 5,10-Methylenetetrahydrofolate -> 7,8-Dihydrofolate + dTMP  (cytosol)
   Genes: thyA [Mfl419]

42. dTMP kinase (DTMPK), EC 2.7.4.12, 2.7.4.13, 2.7.4.9
   ATP + dTMP <-> ADP + dTDP  (cytosol)
   Genes: tmk [Mfl676]

43. Pyruvate kinase(7) (dTDP:dTTP) (PYK7)
   dTDP + H+ + Phosphoenolpyruvate -> dTTP + Pyruvate  (cytosol)
   Genes: Mfl175

44. uridylate kinase (dUMP) (URIDK2r), EC 2.7.4.13, 2.7.4.4, 2.7.4.9
   ATP + dUMP <-> ADP + dUDP  (cytosol)
   Genes: gmk [Mfl195]

45. Pyruvate kinase(10) (dGDP:dGTP) (PYK10)
   dUDP + H+ + Phosphoenolpyruvate -> dUTP + Pyruvate  (cytosol)
   Genes: Mfl175

46. dUTP diphosphatase (DUTPDP), EC 3.6.1.-, 3.6.1.23, 3.6.1.9
   dUTP + H2O -> dUMP + H+ + Diphosphate  (cytosol)
   Genes: Mfl257

47. deoxyguanosine kinase (DGNSK), EC 2.7.1.113, 2.7.1.145, 2.7.1.74
   ATP + Deoxyguanosine -> ADP + dGMP + H+  (cytosol)
   Genes: Mfl547

48. deoxyguanylate kinase (dGMP:ATP) (DGK1), EC 2.7.4.12, 2.7.4.13, 2.7.4.8
   ATP + dGMP <-> ADP + dGDP  (cytosol)
   Genes: gmk [Mfl195]

49. Pyruvate kinase(9) (dGDP:dGTP) (PYK9)
   dGDP + H+ + Phosphoenolpyruvate -> dGTP + Pyruvate  (cytosol)
   Genes: Mfl175

50. Gp4G hydrolase, assymetrically (GP4GH1)
   P1,P4-Bis(5'-guanosyl) tetraphosphate + H2O -> GMP + GTP + 2 H+  (cytosol)
   Genes: Mfl278 Closed in the default model.

51. Nucleoside triphosphate pyrophosphorylase (xtp) (NTPP11), EC 3.6.1.-, 3.6.1.66
   H2O + XTP -> H+ + Diphosphate + Xanthosine 5'-phosphate  (cytosol)
   Genes: Mfl375 Closed in the default model.

52. phosphoribosylpyrophosphate synthetase (PRPPS), EC 2.7.6.1
   ATP + alpha-D-Ribose 5-phosphate <-> AMP + H+ + 5-Phospho-alpha-D-ribose 1-diphosphate  (cytosol)
   Genes: Mfl076

53. purine-nucleoside phosphorylase (Deoxyinosine) (PUNP6), EC 2.4.2.1, 2.4.2.4
   Deoxyinosine + Phosphate -> 2-Deoxy-D-ribose 1-phosphate + Hypoxanthine  (cytosol)
   Genes: deoD [Mfl665] Closed in the default model.

54. purine-nucleoside phosphorylase (Xanthosine) (PUNP7), EC 2.4.2.-, 2.4.2.1
   Phosphate + Xanthosine -> alpha-D-Ribose 1-phosphate + Xanthine  (cytosol)
   Genes: deoD [Mfl665] Closed in the default model.

55. pyruvate kinase (PYK), EC 2.7.1.40
   ADP + H+ + Phosphoenolpyruvate -> ATP + Pyruvate  (cytosol)
   Genes: Mfl175

56. Pyruvate kinase(2) (UDP:UTP) (PYK2), EC 2.7.1.40
   H+ + Phosphoenolpyruvate + UDP -> Pyruvate + UTP  (cytosol)
   Genes: Mfl175

57. CTP synthase (glutamine) (CTPS2), EC 6.3.4.2
   ATP + L-Glutamine + H2O + UTP -> ADP + CTP + L-Glutamate + 2 H+ + Phosphate  (cytosol)
   Genes: pyrG [Mfl648]

58. Pyruvate kinase(3) (UDP:UTP) (PYK3), EC 2.7.1.40
   GDP + H+ + Phosphoenolpyruvate -> GTP + Pyruvate  (cytosol)
   Genes: Mfl175

59. ribonucleoside-diphosphate reductase (ADP) (RNDR1), EC 1.17.4.1
   ADP + Reduced thioredoxin -> dADP + H2O + Oxidized thioredoxin  (cytosol)
   Genes: Mfl528 and nrdI [Mfl529] and nrdF [Mfl530]

60. ribonucleoside-diphosphate reductase (GDP) (RNDR2), EC 1.17.4.1
   GDP + Reduced thioredoxin -> dGDP + H2O + Oxidized thioredoxin  (cytosol)
   Genes: Mfl528 and nrdI [Mfl529] and nrdF [Mfl530]

61. ribonucleoside-diphosphate reductase (UDP) (RNDR4), EC 1.17.4.1
   Reduced thioredoxin + UDP -> dUDP + H2O + Oxidized thioredoxin  (cytosol)
   Genes: Mfl528 and nrdI [Mfl529] and nrdF [Mfl530]

62. thymidine kinase (ATP:thymidine) (TMDK1), EC 2.7.1.145, 2.7.1.21
   ATP + Thymidine -> ADP + dTMP + H+  (cytosol)
   Genes: tdk [Mfl635]

Genes: Mfl215, adk, apt, Mfl075, Mfl074, Mfl278, pyrG, cdd, Mfl466, folA, udk, cmk, Mfl547, gmk, tmk, tdk, Mfl257, Mfl342, hpt, Mfl343, Mfl375, Mfl076, deoD, Mfl175, deoA, Mfl528, nrdI, nrdF, thyA, pyrH, upp